Citric Acid Cycle in an organism or community that the file does not name
Subsystem of TequiWA (maureencarey/paradigm), a genome-scale metabolic model of an organism or community that the file does not name. It holds 11 reactions and 13 genes.
The model file names no subsystems; reactions are grouped by the subsystem or pathway that their identifiers have in BiGG, VMH, KEGG or MetaCyc, so a group may be only a fragment of its pathway.

1. Succinyl-CoA synthetase (ADP-forming), EC 6.2.1.5
   ATP + CoA + Succinate → ADP + Phosphate + Succinyl-CoA  (cytosol)
   Genes: (BEWA_009430-t26_1-p1 and BEWA_037840-t26_1-p1) or BEWA_009430-t26_1-p1 or BEWA_037840-t26_1-p1
   Rhea 17662, 17664; KEGG R00405; MetaNetX MNXR104635

2. Succinate dehydrogenase, EC 1.3.5.1
   FAD + Succinate → FADH2 + Fumarate  (cytosol)
   Genes: BEWA_032790-t26_1-p1 or BEWA_032800-t26_1-p1
   Rhea 30346, 30344; KEGG R00408; MetaNetX MNXR99636

3. Fumarase, EC 4.2.1.2
   Fumarate + H2O → L-Malate  (cytosol)
   Genes: BEWA_036470-t26_1-p1 or BEWA_036490-t26_1-p1
   Rhea 12462, 12463; KEGG R01082; MetaNetX MNXR99705

4. Malate dehydrogenase, EC 1.1.1.37, 1.1.1.299
   L-Malate + NAD+ → H+ + NADH + Oxaloacetate  (cytosol)
   Genes: BEWA_042870-t26_1-p1
   Rhea 21435, 21432; KEGG R00342; MetaNetX MNXR101439

5. Citrate synthase, EC 2.3.3.1, 2.3.3.16, 2.3.3.3
   Acetyl-CoA + H2O + Oxaloacetate → Citrate + CoA + H+  (cytosol)
   Genes: BEWA_024910-t26_1-p1
   Rhea 16845, 16848; KEGG R00351; MetaNetX MNXR96920

6. Aconitase (half-reaction A, Citrate hydro-lyase), EC 4.2.1.3
   Citrate → Cis-Aconitate + H2O  (cytosol)
   Genes: BEWA_042630-t26_1-p1
   Rhea 10231, 10228; KEGG R01325; MetaNetX MNXR95386

7. Aconitase (half-reaction B, Isocitrate hydro-lyase), EC 4.2.1.3
   Cis-Aconitate + H2O → Isocitrate  (cytosol)
   Genes: BEWA_042630-t26_1-p1
   Rhea 22147, 22145; KEGG R01900; MetaNetX MNXR95387

8. Isocitrate dehydrogenase (NADP), EC 1.1.1.42
   Isocitrate + NADP+ → 2-Oxoglutarate + CO2 + NADPH  (cytosol)
   Genes: BEWA_006980-t26_1-p1
   Rhea 19630, 19632; KEGG R00267; MetaNetX MNXR100781

9. 2-Oxogluterate dehydrogenase, EC 1.8.1.4, 2.3.1.61, 1.2.1.52, 1.2.4.2
   2-Oxoglutarate + CoA + NAD+ → CO2 + NADH + Succinyl-CoA  (cytosol)
   Genes: (BEWA_016060-t26_1-p1 and BEWA_031960-t26_1-p1 and BEWA_047700-t26_1-p1) or (BEWA_016060-t26_1-p1 and BEWA_031960-t26_1-p1) or (BEWA_031960-t26_1-p1 and BEWA_047700-t26_1-p1) or BEWA_031960-t26_1-p1 or BEWA_047700-t26_1-p1
   Rhea 27786, 27787; KEGG R08549; MetaNetX MNXR95655

10. Aconitate hydratase, EC 4.2.1.3
   Citrate → Isocitrate  (cytosol)
   Genes: BEWA_042630-t26_1-p1
   Rhea 10338, 10339; KEGG R01324; MetaNetX MNXR95384

11. Oxoglutarate dehydrogenase (dihydrolipoamide S-succinyltransferase), EC 2.3.1.61
   CoA + S Succinyldihydrolipoamide → Dihydrolipoamide + Succinyl-CoA  (cytosol)
   Genes: BEWA_031960-t26_1-p1
   MetaNetX MNXR95656

Genes: BEWA_036470-t26_1-p1, BEWA_036490-t26_1-p1, BEWA_009430-t26_1-p1, BEWA_037840-t26_1-p1, BEWA_032790-t26_1-p1, BEWA_032800-t26_1-p1, BEWA_042630-t26_1-p1, BEWA_031960-t26_1-p1, BEWA_024910-t26_1-p1, BEWA_016060-t26_1-p1, BEWA_047700-t26_1-p1, BEWA_006980-t26_1-p1, BEWA_042870-t26_1-p1